Pathway: Tyrosine metabolism - Burkholderia pseudomallei MSHR146
KEGG pathway bpsu00350
Organism: Burkholderia pseudomallei MSHR146 (Prokaryotes > Bacteria > Betaproteobacteria > Burkholderia)
Projected from a reference pathway through KEGG orthologs, so not all of it need apply to this organism.
Class: Metabolism > Amino acid metabolism

Tyrosine degradation, tyrosine => homogentisate (module M00044, complete in this genome):
1. L-Tyrosine <=> 3-(4-Hydroxyphenyl)pyruvate. L-Tyrosine + 2-Oxoglutarate <=> 3-(4-Hydroxyphenyl)pyruvate + L-Glutamate (R00734, EC 2.6.1.57, 2.6.1.9). Catalysed by histidinol-phosphate aminotransferase: hisC (BBN_282), hisC (BBN_3010), BBN_4166; aromatic-amino-acid transaminase: BBN_3759, tyrB (BBN_4264), tyrB (BBN_5691).
2. 3-(4-Hydroxyphenyl)pyruvate => Homogentisate. 3-(4-Hydroxyphenyl)pyruvate + Oxygen <=> Homogentisate + CO2 (R02521, EC 1.13.11.27). Catalysed by 4-hydroxyphenylpyruvate dioxygenase: hppD (BBN_170).
3. Homogentisate => 4-Maleylacetoacetate. Homogentisate + Oxygen <=> 4-Maleylacetoacetate (R02519, EC 1.13.11.5). Catalysed by homogentisate 1,2-dioxygenase: hmgA (BBN_700).
4. 4-Maleylacetoacetate <=> 4-Fumarylacetoacetate (R03181, EC 5.2.1.2). Catalysed by maleylacetoacetate isomerase: maiA (BBN_3015).
5. 4-Fumarylacetoacetate => Acetoacetate + Fumarate. Acetoacetate + Fumarate <=> 4-Fumarylacetoacetate + H2O (R01364, EC 3.7.1.2). Catalysed by fumarylacetoacetase: fahA (BBN_701); fumarylacetoacetate (FAA) hydrolase: BBN_3142.

Homoprotocatechuate degradation, homoprotocatechuate => 2-oxohept-3-enedioate (module M00533, partly present):
1. 3,4-Dihydroxyphenylacetate <=> 2-Hydroxy-5-carboxymethylmuconate semialdehyde. 3,4-Dihydroxyphenylacetate + Oxygen <=> 2-Hydroxy-5-carboxymethylmuconate semialdehyde (R03303, EC 1.13.11.15). Catalysed by 3,4-dihydroxyphenylacetate 2,3-dioxygenase: hpaD (BBN_4096).
2. 2-Hydroxy-5-carboxymethylmuconate semialdehyde <=> 5-Carboxymethyl-2-hydroxymuconate. 2-Hydroxy-5-carboxymethylmuconate semialdehyde + NAD+ + H2O <=> 5-Carboxymethyl-2-hydroxymuconate + NADH + H+ (R04418, EC 1.2.1.60). Catalysed by 5-carboxymethyl-2-hydroxymuconic-semialdehyde dehydrogenase: hpaE (BBN_4095).
3. 5-Carboxymethyl-2-hydroxymuconate <=> 5-Carboxy-2-oxohept-3-enedioate (R04379, EC 5.3.3.10). Catalysed by 5-carboxymethyl-2-hydroxymuconate isomerase: hpcD (BBN_4097).
4. 5-Carboxy-2-oxohept-3-enedioate => 2-Hydroxyhepta-2,4-dienedioate. Reaction R04380. No gene is listed for this step.
5. 2-Hydroxyhepta-2,4-dienedioate <=> 2-Oxohept-3-enedioate. Reaction R04134. No gene is listed for this step.

Further reactions:
L-Tyrosine => 3,4-Dihydroxy-L-phenylalanine. L-Tyrosine + Oxygen <=> 3,4-Dihydroxy-L-phenylalanine + H2O (R00731, EC 1.14.18.1). Catalysed by tyrosinase: melO (BBN_5187).
3,4-Dihydroxyphenylacetaldehyde => 3,4-Dihydroxyphenylacetate. 3,4-Dihydroxyphenylacetaldehyde + NAD+ + H2O <=> 3,4-Dihydroxyphenylacetate + NADH + H+ (R03300, EC 1.2.1.39). Catalysed by phenylacetaldehyde dehydrogenase: feaB (BBN_4327), BBN_3474.
5,6-Dihydroxyindole => Indole-5,6-quinone. 2 5,6-Dihydroxyindole + Oxygen <=> 2 Indole-5,6-quinone + 2 H2O (R04884, EC 1.14.18.1). Catalysed by tyrosinase: melO.
4-Hydroxyphenylacetaldehyde <=> 4-Hydroxyphenylacetate. 4-Hydroxyphenylacetaldehyde + NAD+ + H2O <=> 4-Hydroxyphenylacetate + NADH + H+ (R02695, EC 1.2.1.39). Catalysed by phenylacetaldehyde dehydrogenase: feaB, BBN_3474.
3-Fumarylpyruvate => Pyruvate + Fumarate. 3-Fumarylpyruvate + H2O <=> Fumarate + Pyruvate (R01085, EC 3.7.1.20). Catalysed by fumarylpyruvate hydrolase: BBN_4484.
L-Tyrosine => Dopaquinone. 3,4-Dihydroxy-L-phenylalanine + L-Tyrosine + Oxygen <=> Dopaquinone + 3,4-Dihydroxy-L-phenylalanine + H2O (R02078, EC 1.14.18.1). Catalysed by tyrosinase: melO.
2-Hydroxyhepta-2,4-dienedioate => 2,4-Dihydroxyhept-2-enedioate. 2-Hydroxyhepta-2,4-dienedioate + H2O <=> 2,4-Dihydroxyhept-2-enedioate (R06897, EC 4.2.1.-). Catalysed by 2-oxo-hept-3-ene-1,7-dioate hydratase: hpaH (BBN_4098).
2,4-Dihydroxyhept-2-enedioate => Succinate semialdehyde. Succinate semialdehyde + Pyruvate <=> 2,4-Dihydroxyhept-2-enedioate (R01647, EC 4.1.2.52). Catalysed by 4-hydroxy-2-oxoheptanedioate aldolase: hpaI (BBN_4100).
Succinate semialdehyde => Succinate. Succinate semialdehyde + NAD+ + H2O <=> Succinate + NADH + H+ (R00713, EC 1.2.1.16). Catalysed by succinate-semialdehyde dehydrogenase / glutarate-semialdehyde dehydrogenase: gabD (BBN_1657), gabD (BBN_3668).
Succinate semialdehyde => Succinate. Succinate semialdehyde + NADP+ + H2O <=> Succinate + NADPH + H+ (R00714, EC 1.2.1.16, 1.2.1.79). Catalysed by succinate-semialdehyde dehydrogenase / glutarate-semialdehyde dehydrogenase: gabD.
2-Oxohept-3-enedioate => 2,4-Dihydroxyhept-2-enedioate. 2-Oxohept-3-enedioate + H2O <=> 2,4-Dihydroxyhept-2-enedioate (R04132, EC 4.2.1.-). Catalysed by 2-oxo-hept-3-ene-1,7-dioate hydratase: hpaH.
3,4-Dihydroxyphenylethyleneglycol <=> 3,4-Dihydroxymandelaldehyde. 3,4-Dihydroxyphenylethyleneglycol + NAD+ <=> 3,4-Dihydroxymandelaldehyde + NADH + H+ (R04880, EC 1.1.1.1). Catalysed by S-(hydroxymethyl)glutathione dehydrogenase / alcohol dehydrogenase: BBN_2751; alcohol dehydrogenase, propanol-preferring: BBN_5384, BBN_5411; alcohol dehydrogenase: BBN_1626.

Modules complete in this genome:
Tyrosine degradation, tyrosine => homogentisate (M00044)
